Glutamate metabolism in Escherichia coli NCCP15647
Subsystem of AGORA2 Escherichia coli NCCP15647, a genome-scale metabolic model of Escherichia coli NCCP15647, version 2.01. It holds 13 reactions and 20 genes.

- D-Glutamate ⇌ 5-Oxo-D-proline + H2O in the cytosol. D-Glutamate hydro-lyase (cyclizing), encoded by WA3_RS0120860.
- D-Glutamate ⇌ L-glutamate in the cytosol. glutamate racemase (EC 5.1.1.3), encoded by 1169663.3.2014.peg.
- 4-Aminobutanoate + 2-Oxoglutarate ⇌ L-glutamate + Succinic semialdehyde in the cytosol. 4-aminobutyrate transaminase (EC 2.6.1.19), encoded by WA3_RS0122570 or WA3_RS0103435.
- 2-Oxoglutarate + L-alanine ⇌ L-glutamate + Pyruvate in the cytosol. L-Alanine Transaminase (EC 2.6.1.2), encoded by 1169663.3.1402.peg.
- ATP + L-glutamate + H+ ⇌ ADP + L-Glutamyl 1-phosphate in the cytosol. ATP:L-glutamate 1-phosphotransferase, encoded by WP_000111269.1 or WA3_RS0113450.
- ATP + L-glutamate + Ammonium → ADP + L-glutamine + H+ + phosphate in the cytosol. Glutamine Synthetase (EC 6.3.1.2), encoded by 1169663.3.3128_18.peg.
- L-glutamine + H2O → L-glutamate + Ammonium in the cytosol. glutaminase (EC 1.4.1.13, 1.4.7.1, 3.5.1.2, 3.5.1.38, 4.3.3.6, 6.3.4.2, 6.3.5.2, 6.3.5.4, 6.3.5.5), encoded by 1169663.3.3177.peg or 1169663.3.4733.peg.
- L-glutamate + H+ → 4-Aminobutanoate + CO2 in the cytosol. Glutamate Decarboxylase (EC 4.1.1.15), encoded by WA3_RS0116275 or (WP_001295380.1 or WP_000978613.1).
- L-glutamate + H2O + NADP+ ⇌ 2-Oxoglutarate + H+ + NADPH + Ammonium in the cytosol. glutamate dehydrogenase (NADP) (EC 1.4.1.4), encoded by 1169663.3.3801_8.peg.
- 2 L-glutamate + NADP+ ⇌ 2-Oxoglutarate + L-glutamine + H+ + NADPH in the cytosol. L-Glutamate:NADP+ oxidoreductase (transaminating) (EC 1.4.1.13), encoded by WA3_RS0121925 and (WA3_RS0120800 or WA3_RS0121930).
- 2-Oxoglutarate + L-glutamine + H+ + NADH → 2 L-glutamate + NAD+ in the cytosol. glutamate synthase (NADH2) (EC 1.4.1.13), encoded by 1169663.3.4304_1.peg or 1169663.3.4305_2.peg.
- 1-Pyrroline-5-carboxylate + 2 H2O + NAD+ → L-glutamate + H+ + NADH in the cytosol. 1-pyrroline-5-carboxylate dehydrogenase (EC 1.5.1.12), encoded by WA3_RS0109675.
- L-Glutamate 5-semialdehyde + H2O + NAD+ → L-glutamate + 2 H+ + NADH in the cytosol. 1-pyrroline-5-carboxylate dehydrogenase (EC 1.5.1.12), encoded by WA3_RS0109675.

Genes: WA3_RS0122570, WA3_RS0103435, 1169663.3.1402.peg, WP_000111269.1, WA3_RS0113450, 1169663.3.3128_18.peg, WA3_RS0116275, WP_001295380.1, WP_000978613.1, 1169663.3.3801_8.peg, WA3_RS0120860, 1169663.3.3177.peg, 1169663.3.4733.peg, WA3_RS0121925, WA3_RS0120800, WA3_RS0121930, 1169663.3.2014.peg, 1169663.3.4304_1.peg, 1169663.3.4305_2.peg, WA3_RS0109675